# Sulfur metabolism - Helicobacter pylori HPAG1
KEGG pathway hpa00920
Organism: Helicobacter pylori HPAG1 (Prokaryotes > Bacteria > Campylobacterota > Helicobacter)
Genes are placed on KEGG's reference pathway by orthology. The organism may not use every step.
Class: Metabolism > Energy metabolism

Sulfur is an essential element for life and the metabolism of organic sulfur compounds plays an important role in the global sulfur cycle. Sulfur occurs in various oxidation states ranging from +6 in sulfate to -2 in sulfide (H2S). Sulfate reduction can occur in both an energy consuming assimilatory pathway and an energy producing dissimilatory pathway. The assimilatory pathway, which is found in a wide range of organisms, produces reduced sulfur compounds for the biosynthesis of S-containing amino acids and does not lead to direct excretion of sulfide. In the dissimilatory pathway, which is restricted to obligatory anaerobic bacterial and archaeal lineages, sulfate (or sulfur) is the terminal electron acceptor of the respiratory chain producing large quantities of inorganic sulfide. Both pathways start from the activation of sulfate by reaction with ATP to form adenylyl sulfate (APS). In the assimilatory pathway APS is converted to 3'-phosphoadenylyl sulfate (PAPS) and then reduced to sulfite, and sulfite is further reduced to sulfide by the assimilatory sulfite reductase. In the dissimilatory pathway APS is directly reduced to sulfite, and sulfite is further reduced to sulfide by the dissimilatory sulfite reductase. The capacity for oxidation of sulfur is quite widespread among bacteria and archaea, comprising phototrophs and chemolithoautotrophs. The SOX (sulfur-oxidation) system is a well-known sulfur oxidation pathway and is found in both photosynthetic and non-photosynthetic sulfur-oxidizing bacteria. Green sulfur bacteria and purple sulfur bacteria carry out anoxygenic photosynthesis with reduced sulfur compounds such as sulfide and elemental sulfur, as well as thiosulfate (in some species with the SOX system), as the electron donor for photoautotrophic growth. In some chemolithoautotrophic sulfur oxidizers (such as Thiobacillus denitrificans), it has been suggested that dissimilatory sulfur reduction enzymes operate in the reverse direction, forming a sulfur oxidation pathway from sulfite to APS and then to sulfate.

Cysteine biosynthesis, serine => cysteine (module M00021, complete in this genome):
Step 1: L-Serine => O-Acetyl-L-serine. L-Serine + Acetyl-CoA <=> O-Acetyl-L-serine + CoA (R00586, EC 2.3.1.30). Catalysed by serine O-acetyltransferase: HPAG1_1152.
Step 2: O-Acetyl-L-serine + Hydrogen sulfide => L-Cysteine. O-Acetyl-L-serine + Hydrogen sulfide <=> L-Cysteine + Acetate (R00897, EC 2.5.1.47). Catalysed by cysteine synthase: HPAG1_0107.

Modules complete in this genome:
* Cysteine biosynthesis, serine => cysteine (M00021)
